Cardiolipin Biosynthesis CL(8:0/i-16:0/i-19:0/i-21:0) (SMP0513407)

Organism: Mus musculus
Category: Metabolite Pathway / Metabolic

Summary
Cardiolipin (CL) is an important component of the inner mitochondrial membrane where it constitutes about 20% of the total lipid composition. It is essential for the optimal function of numerous enzymes that are involved in mitochondrial energy metabolism (Wikipedia). Cardiolipin biosynthesis occurs mainly in the mitochondria, but there also exists an alternative synthesis route for CDP-diacylglycerol that takes place in the endoplasmic reticulum. This second route may supplement this pathway. All membrane-localized enzymes are coloured dark green in the image. First, dihydroxyacetone phosphate (or glycerone phosphate) from glycolysis is used by the cytosolic enzyme glycerol-3-phosphate dehydrogenase [NAD(+)] to synthesize sn-glycerol 3-phosphate. Second, the mitochondrial outer membrane enzyme glycerol-3-phosphate acyltransferase esterifies an acyl-group to the sn-1 position of sn-glycerol 3-phosphate to form 1-acyl-sn-glycerol 3-phosphate (lysophosphatidic acid or LPA). Third, the enzyme 1-acyl-sn-glycerol-3-phosphate acyltransferase converts LPA into phosphatidic acid (PA or 1,2-diacyl-sn-glycerol 3-phosphate) by esterifying an acyl-group to the sn-2 position of the glycerol backbone. PA is then transferred to the inner mitochondrial membrane to continue cardiolipin synthesis. Fourth, magnesium-dependent phosphatidate cytidylyltransferase catalyzes the conversion of PA into CDP-diacylglycerol. Fifth, CDP-diacylglycerol--glycerol-3-phosphate 3-phosphatidyltransferase synthesizes phosphatidylglycerophosphate (PGP). Sixth, phosphatidylglycerophosphatase and protein-tyrosine phosphatase dephosphorylates PGP to form phosphatidylglycerol (PG). Last, cardiolipin synthase catalyzes the synthesis of cardiolipin by transferring a phosphatidyl group from a second CDP-diacylglycerol to PG. It requires a divalent metal cation cofactor.

Reactions among these elements
1. Dihydroxyacetone phosphate + NADH => Glycerol 3-phosphate + NAD; catalysed by Glycerol-3-phosphate dehydrogenase [NAD(+)], cytoplasmic (Gpd1)
2. Octanoyl-CoA + Glycerol 3-phosphate => Coenzyme A + LysoPA(8:0/0:0); catalysed by Glycerol-3-phosphate acyltransferase (Gpam)
3. LysoPA(8:0/0:0) + Isohexadecanoyl-CoA => Coenzyme A + PA(8:0/i-16:0); catalysed by 1-Acyl-sn-glycerol-3-phosphate acyltransferase epsilon

Proteins
Glycerol-3-phosphate dehydrogenase [NAD(+)], cytoplasmic (Gpd1, P13707); Glycerol-3-phosphate dehydrogenase [NAD(+)], cytoplasmic (Gpd1, Q5DTS5); 1-Acyl-sn-glycerol-3-phosphate acyltransferase epsilon (Agpat5, Q9D1E8); 1-acyl-sn-glycerol-3-phosphate acyltransferase epsilon (Agpat5, Q8CGN6); Phosphatidate cytidylyltransferase 2 (Cds2, Q99L43); Phosphatidate cytidylyltransferase 2 (Cds2, Q6NSU1); CDP-diacylglycerol--glycerol-3-phosphate 3-phosphatidyltransferase, mitochondrial (Pgs1, Q8BHF7); CDP-diacylglycerol--glycerol-3-phosphate 3-phosphatidyltransferase, mitochondrial (Pgs1, Q8R4R7); Phosphatidylglycerophosphatase and protein-tyrosine phosphatase 1 (Ptpmt1, Q66GT5); Phosphatidylglycerophosphatase and protein-tyrosine phosphatase 1 (Ptpmt1, Q9D622); Glycerol-3-phosphate acyltransferase; Cardiolipin synthase

Genes in the diagram
Gpam, Crls1

Metabolites
CDP-DG(i-19:0/i-21:0); Coenzyme A; Cytidine monophosphate; Cytidine triphosphate; Dihydroxyacetone phosphate; Glycerol 3-phosphate; Hydrogen Ion; Isohexadecanoyl-CoA; LysoPA(8:0/0:0); NAD; NADH; Octanoyl-CoA; PA(8:0/i-16:0); PG(16:0/16:0); Phosphate; Pyrophosphate; Water

References
PMID 3027100, PMID 3755721, PMID 3015943, PMID 1721057, PMID 16682971, PMID 16141072